Pathway: Metabolic pathways - Paenibacillus sp. FSL H7-0737 (part 1 of 7)
KEGG pathway paej01100
Organism: Paenibacillus sp. FSL H7-0737 (Prokaryotes > Bacteria > Bacilli > Paenibacillus)
Derived from the reference map by orthology, which does not show that the pathway is active here.
Class: Pathway map

Fatty acid biosynthesis, elongation (module M00083, complete in this genome):
1) Acetyl-[acyl-carrier protein] + Malonyl-[acyl-carrier protein] <=> Acetoacetyl-[acp]. Acetyl-[acyl-carrier protein] + Malonyl-[acyl-carrier protein] <=> Acetoacetyl-[acp] + CO2 + Acyl-carrier protein (R04355, EC 2.3.1.179). Catalysed by 3-oxoacyl-[acyl-carrier-protein] synthase II: H70737_12450, H70737_12965.
2) Acetoacetyl-[acp] <=> (3R)-3-Hydroxybutanoyl-[acyl-carrier protein]. (3R)-3-Hydroxybutanoyl-[acyl-carrier protein] + NADP+ <=> Acetoacetyl-[acp] + NADPH + H+ (R04533, EC 1.1.1.100). Catalysed by 3-oxoacyl-[acyl-carrier protein] reductase: H70737_09660, H70737_10540, H70737_11335, H70737_12955, H70737_14595, H70737_17830, H70737_18490, H70737_20005.
3) (3R)-3-Hydroxybutanoyl-[acyl-carrier protein] <=> But-2-enoyl-[acyl-carrier protein]. (3R)-3-Hydroxybutanoyl-[acyl-carrier protein] <=> But-2-enoyl-[acyl-carrier protein] + H2O (R04428, EC 4.2.1.59). Catalysed by 3-hydroxyacyl-[acyl-carrier-protein] dehydratase: H70737_17970, H70737_28390.
4) But-2-enoyl-[acyl-carrier protein] <=> Butyryl-[acp]. Butyryl-[acp] + NAD+ <=> But-2-enoyl-[acyl-carrier protein] + NADH + H+ (R04429, EC 1.3.1.9). Catalysed by enoyl-[acyl-carrier protein] reductase / trans-2-enoyl-CoA reductase (NAD+): H70737_12430, H70737_24020.
5) Butyryl-[acp] + Malonyl-[acyl-carrier protein] <=> 3-Oxohexanoyl-[acp]. Butyryl-[acp] + Malonyl-[acyl-carrier protein] <=> 3-Oxohexanoyl-[acp] + CO2 + Acyl-carrier protein (R04952, EC 2.3.1.179). Catalysed by 3-oxoacyl-[acyl-carrier-protein] synthase II: H70737_12450, H70737_12965.
6) 3-Oxohexanoyl-[acp] <=> (3R)-3-Hydroxyhexanoyl-[acyl-carrier protein]. (3R)-3-Hydroxyhexanoyl-[acyl-carrier protein] + NADP+ <=> 3-Oxohexanoyl-[acp] + NADPH + H+ (R04953, EC 1.1.1.100). Catalysed by 3-oxoacyl-[acyl-carrier protein] reductase: H70737_09660, H70737_10540, H70737_11335, H70737_12955, H70737_14595, H70737_17830, H70737_18490, H70737_20005.
7) (3R)-3-Hydroxyhexanoyl-[acyl-carrier protein] <=> trans-Hex-2-enoyl-[acp]. (3R)-3-Hydroxyhexanoyl-[acyl-carrier protein] <=> trans-Hex-2-enoyl-[acp] + H2O (R04954, EC 4.2.1.59). Catalysed by 3-hydroxyacyl-[acyl-carrier-protein] dehydratase: H70737_17970, H70737_28390.
8) trans-Hex-2-enoyl-[acp] <=> Hexanoyl-[acp]. Hexanoyl-[acp] + NAD+ <=> trans-Hex-2-enoyl-[acp] + NADH + H+ (R04955, EC 1.3.1.9). Catalysed by enoyl-[acyl-carrier protein] reductase / trans-2-enoyl-CoA reductase (NAD+): H70737_12430, H70737_24020.
9) Hexanoyl-[acp] + Malonyl-[acyl-carrier protein] <=> 3-Oxooctanoyl-[acp]. Hexanoyl-[acp] + Malonyl-[acyl-carrier protein] <=> 3-Oxooctanoyl-[acp] + CO2 + Acyl-carrier protein (R04957, EC 2.3.1.179). Catalysed by 3-oxoacyl-[acyl-carrier-protein] synthase II: H70737_12450, H70737_12965.
10) 3-Oxooctanoyl-[acp] <=> (3R)-3-Hydroxyoctanoyl-[acyl-carrier protein]. (3R)-3-Hydroxyoctanoyl-[acyl-carrier protein] + NADP+ <=> 3-Oxooctanoyl-[acp] + NADPH + H+ (R04536, EC 1.1.1.100). Catalysed by 3-oxoacyl-[acyl-carrier protein] reductase: H70737_09660, H70737_10540, H70737_11335, H70737_12955, H70737_14595, H70737_17830, H70737_18490, H70737_20005.
11) (3R)-3-Hydroxyoctanoyl-[acyl-carrier protein] <=> trans-Oct-2-enoyl-[acp]. (3R)-3-Hydroxyoctanoyl-[acyl-carrier protein] <=> trans-Oct-2-enoyl-[acp] + H2O (R04537, EC 4.2.1.59). Catalysed by 3-hydroxyacyl-[acyl-carrier-protein] dehydratase: H70737_17970, H70737_28390.
12) trans-Oct-2-enoyl-[acp] <=> Octanoyl-[acp]. Octanoyl-[acp] + NAD+ <=> trans-Oct-2-enoyl-[acp] + NADH + H+ (R04958, EC 1.3.1.9). Catalysed by enoyl-[acyl-carrier protein] reductase / trans-2-enoyl-CoA reductase (NAD+): H70737_12430, H70737_24020.
13) Octanoyl-[acp] + Malonyl-[acyl-carrier protein] <=> 3-Oxodecanoyl-[acp]. Octanoyl-[acp] + Malonyl-[acyl-carrier protein] <=> 3-Oxodecanoyl-[acp] + CO2 + Acyl-carrier protein (R04960, EC 2.3.1.179). Catalysed by 3-oxoacyl-[acyl-carrier-protein] synthase II: H70737_12450, H70737_12965.
14) 3-Oxodecanoyl-[acp] <=> (3R)-3-Hydroxydecanoyl-[acyl-carrier protein]. (3R)-3-Hydroxydecanoyl-[acyl-carrier protein] + NADP+ <=> 3-Oxodecanoyl-[acp] + NADPH (R04534, EC 1.1.1.100). Catalysed by 3-oxoacyl-[acyl-carrier protein] reductase: H70737_09660, H70737_10540, H70737_11335, H70737_12955, H70737_14595, H70737_17830, H70737_18490, H70737_20005.
15) (3R)-3-Hydroxydecanoyl-[acyl-carrier protein] <=> trans-Dec-2-enoyl-[acp]. (3R)-3-Hydroxydecanoyl-[acyl-carrier protein] <=> trans-Dec-2-enoyl-[acp] + H2O (R04535, EC 4.2.1.59). Catalysed by 3-hydroxyacyl-[acyl-carrier-protein] dehydratase: H70737_17970, H70737_28390.
16) trans-Dec-2-enoyl-[acp] <=> Decanoyl-[acp]. Decanoyl-[acp] + NAD+ <=> trans-Dec-2-enoyl-[acp] + NADH + H+ (R04961, EC 1.3.1.9). Catalysed by enoyl-[acyl-carrier protein] reductase / trans-2-enoyl-CoA reductase (NAD+): H70737_12430, H70737_24020.
17) Decanoyl-[acp] + Malonyl-[acyl-carrier protein] <=> 3-Oxododecanoyl-[acp]. Decanoyl-[acp] + Malonyl-[acyl-carrier protein] <=> 3-Oxododecanoyl-[acp] + CO2 + Acyl-carrier protein (R04963, EC 2.3.1.179). Catalysed by 3-oxoacyl-[acyl-carrier-protein] synthase II: H70737_12450, H70737_12965.
18) 3-Oxododecanoyl-[acp] <=> (3R)-3-Hydroxydodecanoyl-[acyl-carrier protein]. (3R)-3-Hydroxydodecanoyl-[acyl-carrier protein] + NADP+ <=> 3-Oxododecanoyl-[acp] + NADPH + H+ (R04964, EC 1.1.1.100). Catalysed by 3-oxoacyl-[acyl-carrier protein] reductase: H70737_09660, H70737_10540, H70737_11335, H70737_12955, H70737_14595, H70737_17830, H70737_18490, H70737_20005.
19) (3R)-3-Hydroxydodecanoyl-[acyl-carrier protein] <=> trans-Dodec-2-enoyl-[acp]. (3R)-3-Hydroxydodecanoyl-[acyl-carrier protein] <=> trans-Dodec-2-enoyl-[acp] + H2O (R04965, EC 4.2.1.59). Catalysed by 3-hydroxyacyl-[acyl-carrier-protein] dehydratase: H70737_17970, H70737_28390.
20) trans-Dodec-2-enoyl-[acp] <=> Dodecanoyl-[acyl-carrier protein]. Dodecanoyl-[acyl-carrier protein] + NAD+ <=> trans-Dodec-2-enoyl-[acp] + NADH + H+ (R04724, EC 1.3.1.9). Catalysed by enoyl-[acyl-carrier protein] reductase / trans-2-enoyl-CoA reductase (NAD+): H70737_12430, H70737_24020.
21) Dodecanoyl-[acyl-carrier protein] + Malonyl-[acyl-carrier protein] <=> 3-Oxotetradecanoyl-[acp]. Dodecanoyl-[acyl-carrier protein] + Malonyl-[acyl-carrier protein] <=> 3-Oxotetradecanoyl-[acp] + CO2 + Acyl-carrier protein (R04726, EC 2.3.1.179). Catalysed by 3-oxoacyl-[acyl-carrier-protein] synthase II: H70737_12450, H70737_12965.
22) 3-Oxotetradecanoyl-[acp] <=> (3R)-3-Hydroxytetradecanoyl-[acyl-carrier protein]. (3R)-3-Hydroxytetradecanoyl-[acyl-carrier protein] + NADP+ <=> 3-Oxotetradecanoyl-[acp] + NADPH + H+ (R04566, EC 1.1.1.100). Catalysed by 3-oxoacyl-[acyl-carrier protein] reductase: H70737_09660, H70737_10540, H70737_11335, H70737_12955, H70737_14595, H70737_17830, H70737_18490, H70737_20005.
23) (3R)-3-Hydroxytetradecanoyl-[acyl-carrier protein] <=> trans-Tetradec-2-enoyl-[acp]. (3R)-3-Hydroxytetradecanoyl-[acyl-carrier protein] <=> trans-Tetradec-2-enoyl-[acp] + H2O (R04568, EC 4.2.1.59). Catalysed by 3-hydroxyacyl-[acyl-carrier-protein] dehydratase: H70737_17970, H70737_28390.
24) trans-Tetradec-2-enoyl-[acp] <=> Tetradecanoyl-[acp]. Tetradecanoyl-[acp] + NAD+ <=> trans-Tetradec-2-enoyl-[acp] + NADH + H+ (R04966, EC 1.3.1.9). Catalysed by enoyl-[acyl-carrier protein] reductase / trans-2-enoyl-CoA reductase (NAD+): H70737_12430, H70737_24020.
25) Tetradecanoyl-[acp] + Malonyl-[acyl-carrier protein] <=> 3-Oxohexadecanoyl-[acp]. Tetradecanoyl-[acp] + Malonyl-[acyl-carrier protein] <=> 3-Oxohexadecanoyl-[acp] + CO2 + Acyl-carrier protein (R04968, EC 2.3.1.179). Catalysed by 3-oxoacyl-[acyl-carrier-protein] synthase II: H70737_12450, H70737_12965.
26) 3-Oxohexadecanoyl-[acp] <=> (3R)-3-Hydroxypalmitoyl-[acyl-carrier protein]. (3R)-3-Hydroxypalmitoyl-[acyl-carrier protein] + NADP+ <=> 3-Oxohexadecanoyl-[acp] + NADPH + H+ (R04543, EC 1.1.1.100). Catalysed by 3-oxoacyl-[acyl-carrier protein] reductase: H70737_09660, H70737_10540, H70737_11335, H70737_12955, H70737_14595, H70737_17830, H70737_18490, H70737_20005.
27) (3R)-3-Hydroxypalmitoyl-[acyl-carrier protein] <=> trans-Hexadec-2-enoyl-[acp]. (3R)-3-Hydroxypalmitoyl-[acyl-carrier protein] <=> trans-Hexadec-2-enoyl-[acp] + H2O (R04544, EC 4.2.1.59). Catalysed by 3-hydroxyacyl-[acyl-carrier-protein] dehydratase: H70737_17970, H70737_28390.
28) trans-Hexadec-2-enoyl-[acp] <=> Hexadecanoyl-[acp]. Hexadecanoyl-[acp] + NAD+ <=> trans-Hexadec-2-enoyl-[acp] + NADH + H+ (R04969, EC 1.3.1.9). Catalysed by enoyl-[acyl-carrier protein] reductase / trans-2-enoyl-CoA reductase (NAD+): H70737_12430, H70737_24020.

Citrate cycle (TCA cycle, Krebs cycle) (module M00009, complete in this genome):
1) Acetyl-CoA + Oxaloacetate <=> Citrate. Citrate + CoA <=> Acetyl-CoA + H2O + Oxaloacetate (R00351, EC 2.3.3.1, 2.3.3.5). Catalysed by citrate synthase: H70737_09195.
2) Citrate <=> Isocitrate. Citrate <=> cis-Aconitate + H2O (R01325, EC 4.2.1.3). Catalysed by aconitate hydratase: H70737_03070. Then: Isocitrate <=> cis-Aconitate + H2O (R01900, EC 4.2.1.3). Catalysed by aconitate hydratase: H70737_03070. Alternatively: Citrate <=> Isocitrate (R01324, EC 4.2.1.3). Catalysed by aconitate hydratase: H70737_03070.
3) Isocitrate <=> 2-Oxoglutarate. Isocitrate + NADP+ <=> Oxalosuccinate + NADPH + H+ (R01899, EC 1.1.1.42). Catalysed by isocitrate dehydrogenase: H70737_09200. Then: Oxalosuccinate <=> 2-Oxoglutarate + CO2 (R00268, EC 1.1.1.42). Catalysed by isocitrate dehydrogenase: H70737_09200. Alternatively: Isocitrate + NADP+ <=> 2-Oxoglutarate + CO2 + NADPH + H+ (R00267, EC 1.1.1.42). Catalysed by isocitrate dehydrogenase: H70737_09200.
4) 2-Oxoglutarate + Enzyme N6-(lipoyl)lysine => [Dihydrolipoyllysine-residue succinyltransferase] S-succinyldihydrolipoyllysine. 2-Oxoglutarate + Thiamin diphosphate <=> 3-Carboxy-1-hydroxypropyl-ThPP + CO2 (R00621, EC 1.2.4.2). Catalysed by 2-oxoglutarate dehydrogenase E1 component: H70737_01880. Then: 3-Carboxy-1-hydroxypropyl-ThPP + Enzyme N6-(lipoyl)lysine <=> [Dihydrolipoyllysine-residue succinyltransferase] S-succinyldihydrolipoyllysine + Thiamin diphosphate (R03316, EC 1.2.4.2). Catalysed by 2-oxoglutarate dehydrogenase E1 component: H70737_01880. Alternatively: 2-Oxoglutarate + Enzyme N6-(lipoyl)lysine <=> [Dihydrolipoyllysine-residue succinyltransferase] S-succinyldihydrolipoyllysine + CO2 (R01700, EC 1.2.4.2). Catalysed by 2-oxoglutarate dehydrogenase E1 component: H70737_01880.
5) [Dihydrolipoyllysine-residue succinyltransferase] S-succinyldihydrolipoyllysine => Succinyl-CoA + Enzyme N6-(dihydrolipoyl)lysine. Succinyl-CoA + Enzyme N6-(dihydrolipoyl)lysine <=> CoA + [Dihydrolipoyllysine-residue succinyltransferase] S-succinyldihydrolipoyllysine (R02570, EC 2.3.1.61). Catalysed by 2-oxoglutarate dehydrogenase E2 component (dihydrolipoamide succinyltransferase): H70737_01875.
6) Enzyme N6-(dihydrolipoyl)lysine <=> Enzyme N6-(lipoyl)lysine. Enzyme N6-(dihydrolipoyl)lysine + NAD+ <=> Enzyme N6-(lipoyl)lysine + NADH + H+ (R07618, EC 1.8.1.4). Catalysed by dihydrolipoyl dehydrogenase: H70737_03875, H70737_16675, H70737_21750.
7) Succinyl-CoA <=> Succinate. ATP + Succinate + CoA <=> ADP + Orthophosphate + Succinyl-CoA (R00405, EC 6.2.1.5). Catalysed by succinyl-CoA synthetase alpha subunit: H70737_18880; succinyl-CoA synthetase beta subunit: sucC (H70737_18885).
8) Succinate <=> Fumarate. Quinone + Succinate <=> Hydroquinone + Fumarate (R02164, EC 1.3.5.1). Catalysed by succinate dehydrogenase flavoprotein subunit: sdhA (H70737_25380); succinate dehydrogenase iron-sulfur subunit: sdhB (H70737_25375); succinate dehydrogenase cytochrome b subunit: H70737_25385.
9) Fumarate <=> (S)-Malate. (S)-Malate <=> Fumarate + H2O (R01082, EC 4.2.1.2). Catalysed by fumarate hydratase, class I: H70737_09225.
10) (S)-Malate <=> Oxaloacetate. (S)-Malate + NAD+ <=> Oxaloacetate + NADH + H+ (R00342, EC 1.1.1.37). Catalysed by malate dehydrogenase: H70737_09205. Alternatively: (S)-Malate + Quinone <=> Oxaloacetate + Hydroquinone (R00361, EC 1.1.5.4). Catalysed by malate dehydrogenase (quinone): H70737_13630.

Tetrahydrofolate biosynthesis, GTP => THF (module M00126, complete in this genome):
1) GTP <=> Formamidopyrimidine nucleoside triphosphate. GTP + H2O <=> Formamidopyrimidine nucleoside triphosphate (R00428, EC 3.5.4.16). Catalysed by GTP cyclohydrolase IA: H70737_03050.
2) Formamidopyrimidine nucleoside triphosphate <=> 2,5-Diaminopyrimidine nucleoside triphosphate. Formamidopyrimidine nucleoside triphosphate + H2O <=> 2,5-Diaminopyrimidine nucleoside triphosphate + Formate (R05046, EC 3.5.4.16). Catalysed by GTP cyclohydrolase IA: H70737_03050.
3) 2,5-Diaminopyrimidine nucleoside triphosphate <=> 2,5-Diamino-6-(5'-triphosphoryl-3',4'-trihydroxy-2'-oxopentyl)-amino-4-oxopyrimidine (R05048, EC 3.5.4.16). Catalysed by GTP cyclohydrolase IA: H70737_03050.
4) 2,5-Diamino-6-(5'-triphosphoryl-3',4'-trihydroxy-2'-oxopentyl)-amino-4-oxopyrimidine <=> 7,8-Dihydroneopterin 3'-triphosphate. 7,8-Dihydroneopterin 3'-triphosphate + H2O <=> 2,5-Diamino-6-(5'-triphosphoryl-3',4'-trihydroxy-2'-oxopentyl)-amino-4-oxopyrimidine (R04639, EC 3.5.4.16). Catalysed by GTP cyclohydrolase IA: H70737_03050.
5) 7,8-Dihydroneopterin 3'-triphosphate <=> Dihydroneopterin phosphate. Reaction R04638. No gene is listed for this step.
6) Dihydroneopterin phosphate <=> 7,8-Dihydroneopterin. Reaction R04621. No gene is listed for this step.
Alternative to steps 5-6: 7,8-Dihydroneopterin 3'-triphosphate <=> 7,8-Dihydroneopterin. 7,8-Dihydroneopterin 3'-triphosphate + 3 H2O <=> 7,8-Dihydroneopterin + 3 Orthophosphate (R04620, EC 3.1.3.1). Catalysed by alkaline phosphatase: H70737_19430, H70737_20225.
7) 7,8-Dihydroneopterin <=> 6-(Hydroxymethyl)-7,8-dihydropterin. 7,8-Dihydroneopterin <=> Glycolaldehyde + 6-(Hydroxymethyl)-7,8-dihydropterin (R03504, EC 4.1.2.25). Catalysed by 7,8-dihydroneopterin aldolase/epimerase/oxygenase: H70737_00415.
8) 6-(Hydroxymethyl)-7,8-dihydropterin <=> 6-Hydroxymethyl-7,8-dihydropterin diphosphate. ATP + 6-(Hydroxymethyl)-7,8-dihydropterin <=> AMP + 6-Hydroxymethyl-7,8-dihydropterin diphosphate (R03503, EC 2.7.6.3). Catalysed by 2-amino-4-hydroxy-6-hydroxymethyldihydropteridine diphosphokinase: H70737_00420.
9) From the product of step 7: 6-(Hydroxymethyl)-7,8-dihydropterin <=> Dihydropteroate. 6-(Hydroxymethyl)-7,8-dihydropterin + 4-Aminobenzoate <=> Dihydropteroate + H2O (R03066, EC 2.5.1.15). Catalysed by dihydropteroate synthase: H70737_00410.
10) From the product of step 8: 6-Hydroxymethyl-7,8-dihydropterin diphosphate <=> Dihydropteroate. 6-Hydroxymethyl-7,8-dihydropterin diphosphate + 4-Aminobenzoate <=> Diphosphate + Dihydropteroate (R03067, EC 2.5.1.15). Catalysed by dihydropteroate synthase: H70737_00410.
11) Dihydropteroate <=> Dihydrofolate. ATP + Dihydropteroate + L-Glutamate <=> ADP + Orthophosphate + Dihydrofolate (R02237, EC 6.3.2.12, 6.3.2.17). Catalysed by dihydrofolate synthase / folylpolyglutamate synthase: H70737_24265.
12) Dihydrofolate <=> Tetrahydrofolate. Tetrahydrofolate + NAD+ <=> Dihydrofolate + NADH + H+ (R00936, EC 1.5.1.3). Catalysed by dihydrofolate reductase: H70737_16660. Alternatively: Tetrahydrofolate + NADP+ <=> Dihydrofolate + NADPH + H+ (R00939, EC 1.5.1.3). Catalysed by dihydrofolate reductase: H70737_16660.

De novo purine biosynthesis, PRPP + glutamine => IMP (module M00048, complete in this genome):
1) 5-Phospho-alpha-D-ribose 1-diphosphate + L-Glutamine <=> 5-Phosphoribosylamine. 5-Phosphoribosylamine + Diphosphate + L-Glutamate <=> L-Glutamine + 5-Phospho-alpha-D-ribose 1-diphosphate + H2O (R01072, EC 2.4.2.14). Catalysed by amidophosphoribosyltransferase: H70737_03370.
2) 5-Phosphoribosylamine <=> 5'-Phosphoribosylglycinamide. ATP + 5-Phosphoribosylamine + Glycine <=> ADP + Orthophosphate + 5'-Phosphoribosylglycinamide (R04144, EC 6.3.4.13). Catalysed by phosphoribosylamine---glycine ligase: H70737_03395.
3) 5'-Phosphoribosylglycinamide <=> 5'-Phosphoribosyl-N-formylglycinamide. 10-Formyltetrahydrofolate + 5'-Phosphoribosylglycinamide <=> Tetrahydrofolate + 5'-Phosphoribosyl-N-formylglycinamide (R04325, EC 2.1.2.2). Catalysed by phosphoribosylglycinamide formyltransferase 1: H70737_03385. Alternatively: Formate + ATP + 5'-Phosphoribosylglycinamide <=> ADP + Orthophosphate + 5'-Phosphoribosyl-N-formylglycinamide (R06974, EC 6.3.1.21). Catalysed by phosphoribosylglycinamide formyltransferase 2: purT (H70737_20785).
4) 5'-Phosphoribosyl-N-formylglycinamide <=> 2-(Formamido)-N1-(5'-phosphoribosyl)acetamidine. ATP + 5'-Phosphoribosyl-N-formylglycinamide + L-Glutamine + H2O <=> ADP + Orthophosphate + 2-(Formamido)-N1-(5'-phosphoribosyl)acetamidine + L-Glutamate (R04463, EC 6.3.5.3). Catalysed by phosphoribosylformylglycinamidine synthase subunit PurS: H70737_03355; phosphoribosylformylglycinamidine synthase subunit PurQ / glutaminase: H70737_03360; phosphoribosylformylglycinamidine synthase subunit PurL: H70737_03365.
5) 2-(Formamido)-N1-(5'-phosphoribosyl)acetamidine <=> Aminoimidazole ribotide. ATP + 2-(Formamido)-N1-(5'-phosphoribosyl)acetamidine <=> ADP + Orthophosphate + Aminoimidazole ribotide (R04208, EC 6.3.3.1). Catalysed by phosphoribosylformylglycinamidine cyclo-ligase: H70737_03380.
6) Aminoimidazole ribotide <=> 5-Carboxyamino-1-(5-phospho-D-ribosyl)imidazole. ATP + Aminoimidazole ribotide + HCO3- <=> ADP + Orthophosphate + 5-Carboxyamino-1-(5-phospho-D-ribosyl)imidazole (R07404, EC 6.3.4.18). Catalysed by 5-(carboxyamino)imidazole ribonucleotide synthase: H70737_03340.
7) 5-Carboxyamino-1-(5-phospho-D-ribosyl)imidazole <=> 1-(5-Phospho-D-ribosyl)-5-amino-4-imidazolecarboxylate (R07405, EC 5.4.99.18). Catalysed by 5-(carboxyamino)imidazole ribonucleotide mutase: H70737_03335.
8) 1-(5-Phospho-D-ribosyl)-5-amino-4-imidazolecarboxylate <=> 1-(5'-Phosphoribosyl)-5-amino-4-(N-succinocarboxamide)-imidazole. ATP + 1-(5-Phospho-D-ribosyl)-5-amino-4-imidazolecarboxylate + L-Aspartate <=> ADP + Orthophosphate + 1-(5'-Phosphoribosyl)-5-amino-4-(N-succinocarboxamide)-imidazole (R04591, EC 6.3.2.6). Catalysed by phosphoribosylaminoimidazole-succinocarboxamide synthase: H70737_03350.
9) 1-(5'-Phosphoribosyl)-5-amino-4-(N-succinocarboxamide)-imidazole <=> 1-(5'-Phosphoribosyl)-5-amino-4-imidazolecarboxamide. 1-(5'-Phosphoribosyl)-5-amino-4-(N-succinocarboxamide)-imidazole <=> Fumarate + 1-(5'-Phosphoribosyl)-5-amino-4-imidazolecarboxamide (R04559, EC 4.3.2.2). Catalysed by adenylosuccinate lyase: H70737_03345.
10) 1-(5'-Phosphoribosyl)-5-amino-4-imidazolecarboxamide <=> 1-(5'-Phosphoribosyl)-5-formamido-4-imidazolecarboxamide. 10-Formyltetrahydrofolate + 1-(5'-Phosphoribosyl)-5-amino-4-imidazolecarboxamide <=> Tetrahydrofolate + 1-(5'-Phosphoribosyl)-5-formamido-4-imidazolecarboxamide (R04560, EC 2.1.2.3). Catalysed by phosphoribosylaminoimidazolecarboxamide formyltransferase / IMP cyclohydrolase: purH (H70737_03390).
11) 1-(5'-Phosphoribosyl)-5-formamido-4-imidazolecarboxamide <=> IMP. IMP + H2O <=> 1-(5'-Phosphoribosyl)-5-formamido-4-imidazolecarboxamide (R01127, EC 3.5.4.10). Catalysed by phosphoribosylaminoimidazolecarboxamide formyltransferase / IMP cyclohydrolase: purH.

Pentose phosphate pathway (Pentose phosphate cycle) (module M00004, complete in this genome):
1) beta-D-Glucose 6-phosphate <=> D-Glucono-1,5-lactone 6-phosphate. beta-D-Glucose 6-phosphate + NADP+ <=> D-Glucono-1,5-lactone 6-phosphate + NADPH + H+ (R02736, EC 1.1.1.363, 1.1.1.49). Catalysed by glucose-6-phosphate 1-dehydrogenase: H70737_17290, H70737_26000. Alternatively: beta-D-Glucose 6-phosphate + NAD+ <=> D-Glucono-1,5-lactone 6-phosphate + NADH + H+ (R10907, EC 1.1.1.363). Catalysed by glucose-6-phosphate 1-dehydrogenase: H70737_17290, H70737_26000.
2) D-Glucono-1,5-lactone 6-phosphate <=> 6-Phospho-D-gluconate. D-Glucono-1,5-lactone 6-phosphate + H2O <=> 6-Phospho-D-gluconate (R02035, EC 3.1.1.31). Catalysed by 6-phosphogluconolactonase: H70737_02200, H70737_12145.
3) 6-Phospho-D-gluconate <=> D-Ribulose 5-phosphate. 6-Phospho-D-gluconate + NADP+ <=> D-Ribulose 5-phosphate + CO2 + NADPH + H+ (R01528, EC 1.1.1.44). Catalysed by 6-phosphogluconate dehydrogenase: H70737_11700, H70737_15750, H70737_17285. Alternatively: 6-Phospho-D-gluconate + NAD+ <=> D-Ribulose 5-phosphate + CO2 + NADH + H+ (R10221, EC 1.1.1.343). Catalysed by 6-phosphogluconate dehydrogenase: H70737_11700, H70737_15750, H70737_17285.
4) D-Ribulose 5-phosphate <=> D-Xylulose 5-phosphate (R01529, EC 5.1.3.1). Catalysed by ribulose-phosphate 3-epimerase: H70737_11985.
5) From the product of step 3: D-Ribulose 5-phosphate <=> D-Ribose 5-phosphate. D-Ribose 5-phosphate <=> D-Ribulose 5-phosphate (R01056, EC 5.3.1.6). Catalysed by ribose 5-phosphate isomerase A: H70737_12195, H70737_29370.
6) D-Ribose 5-phosphate + D-Xylulose 5-phosphate <=> Sedoheptulose 7-phosphate + D-Glyceraldehyde 3-phosphate. Sedoheptulose 7-phosphate + D-Glyceraldehyde 3-phosphate <=> D-Ribose 5-phosphate + D-Xylulose 5-phosphate (R01641, EC 2.2.1.1). Catalysed by transketolase: H70737_06125.
7) Sedoheptulose 7-phosphate + D-Glyceraldehyde 3-phosphate <=> D-Erythrose 4-phosphate + D-Fructose 6-phosphate (R08575, EC 2.2.1.2). Catalysed by transaldolase: H70737_12180.
8) D-Erythrose 4-phosphate + D-Xylulose 5-phosphate <=> D-Fructose 6-phosphate + D-Glyceraldehyde 3-phosphate. D-Fructose 6-phosphate + D-Glyceraldehyde 3-phosphate <=> D-Erythrose 4-phosphate + D-Xylulose 5-phosphate (R01067, EC 2.2.1.1). Catalysed by transketolase: H70737_06125.
9) D-Fructose 6-phosphate <=> alpha-D-Glucose 6-phosphate. alpha-D-Glucose 6-phosphate <=> D-Fructose 6-phosphate (R13199, EC 5.3.1.9). Catalysed by glucose-6-phosphate isomerase: H70737_06140.
10) alpha-D-Glucose 6-phosphate <=> beta-D-Glucose 6-phosphate (R02739, EC 5.3.1.9). Catalysed by glucose-6-phosphate isomerase: H70737_06140.

Valine/isoleucine biosynthesis, pyruvate => valine / 2-oxobutanoate => isoleucine (module M00019, complete in this genome):
1) Pyruvate <=> (S)-2-Acetolactate. (S)-2-Acetolactate + CO2 <=> 2 Pyruvate (R00226, EC 2.2.1.6). Catalysed by acetolactate synthase I/II/III large subunit: H70737_06595, H70737_21310; acetolactate synthase I/III small subunit: H70737_06600.
2) (S)-2-Acetolactate <=> 3-Hydroxy-3-methyl-2-oxobutanoic acid (R05071, EC 1.1.1.86). Catalysed by ketol-acid reductoisomerase: H70737_06605.
3) 3-Hydroxy-3-methyl-2-oxobutanoic acid => (R)-2,3-Dihydroxy-3-methylbutanoate. (R)-2,3-Dihydroxy-3-methylbutanoate + NADP+ <=> 3-Hydroxy-3-methyl-2-oxobutanoic acid + NADPH + H+ (R04440, EC 1.1.1.86). Catalysed by ketol-acid reductoisomerase: H70737_06605.
Alternative to steps 2-3: (S)-2-Acetolactate => (R)-2,3-Dihydroxy-3-methylbutanoate. (R)-2,3-Dihydroxy-3-methylbutanoate + NADP+ <=> (S)-2-Acetolactate + NADPH + H+ (R04439, EC 1.1.1.86). Catalysed by ketol-acid reductoisomerase: H70737_06605.
4) (R)-2,3-Dihydroxy-3-methylbutanoate <=> 3-Methyl-2-oxobutanoic acid. (R)-2,3-Dihydroxy-3-methylbutanoate <=> 3-Methyl-2-oxobutanoic acid + H2O (R04441, EC 4.2.1.9). Catalysed by dihydroxy-acid dehydratase: H70737_07940.
5) 3-Methyl-2-oxobutanoic acid <=> L-Valine. L-Valine + 2-Oxoglutarate <=> 3-Methyl-2-oxobutanoic acid + L-Glutamate (R01214, EC 2.6.1.42). Catalysed by branched-chain amino acid aminotransferase: H70737_24110.
6) New starting compound: 2-Oxobutanoate <=> (S)-2-Aceto-2-hydroxybutanoate. Pyruvate + 2-Oxobutanoate <=> (S)-2-Aceto-2-hydroxybutanoate + CO2 (R08648, EC 2.2.1.6). Catalysed by acetolactate synthase I/II/III large subunit: H70737_06595, H70737_21310; acetolactate synthase I/III small subunit: H70737_06600.
7) (S)-2-Aceto-2-hydroxybutanoate <=> (R)-3-Hydroxy-3-methyl-2-oxopentanoate (R05069, EC 1.1.1.86). Catalysed by ketol-acid reductoisomerase: H70737_06605.
8) (R)-3-Hydroxy-3-methyl-2-oxopentanoate => (R)-2,3-Dihydroxy-3-methylpentanoate. (R)-2,3-Dihydroxy-3-methylpentanoate + NADP+ <=> (R)-3-Hydroxy-3-methyl-2-oxopentanoate + NADPH + H+ (R05068, EC 1.1.1.86). Catalysed by ketol-acid reductoisomerase: H70737_06605.
9) (R)-2,3-Dihydroxy-3-methylpentanoate <=> (S)-3-Methyl-2-oxopentanoic acid. (R)-2,3-Dihydroxy-3-methylpentanoate <=> (S)-3-Methyl-2-oxopentanoic acid + H2O (R05070, EC 4.2.1.9). Catalysed by dihydroxy-acid dehydratase: H70737_07940.
10) (S)-3-Methyl-2-oxopentanoic acid <=> L-Isoleucine. L-Isoleucine + 2-Oxoglutarate <=> (S)-3-Methyl-2-oxopentanoic acid + L-Glutamate (R02199, EC 2.6.1.42). Catalysed by branched-chain amino acid aminotransferase: H70737_24110.

Histidine biosynthesis, PRPP => histidine (module M00026, complete in this genome):
1) 5-Phospho-alpha-D-ribose 1-diphosphate <=> 1-(5-Phospho-D-ribosyl)-ATP. 1-(5-Phospho-D-ribosyl)-ATP + Diphosphate <=> ATP + 5-Phospho-alpha-D-ribose 1-diphosphate (R01071, EC 2.4.2.17). Catalysed by ATP phosphoribosyltransferase: H70737_00845; ATP phosphoribosyltransferase regulatory subunit: H70737_00840.
2) 1-(5-Phospho-D-ribosyl)-ATP <=> Phosphoribosyl-AMP. 1-(5-Phospho-D-ribosyl)-ATP + H2O <=> Phosphoribosyl-AMP + Diphosphate (R04035, EC 3.6.1.31). Catalysed by phosphoribosyl-AMP cyclohydrolase / phosphoribosyl-ATP pyrophosphohydrolase: H70737_00875.
3) Phosphoribosyl-AMP <=> 5-(5-Phospho-D-ribosylaminoformimino)-1-(5-phosphoribosyl)-imidazole-4-carboxamide. Phosphoribosyl-AMP + H2O <=> 5-(5-Phospho-D-ribosylaminoformimino)-1-(5-phosphoribosyl)-imidazole-4-carboxamide (R04037, EC 3.5.4.19). Catalysed by phosphoribosyl-AMP cyclohydrolase / phosphoribosyl-ATP pyrophosphohydrolase: H70737_00875.
4) 5-(5-Phospho-D-ribosylaminoformimino)-1-(5-phosphoribosyl)-imidazole-4-carboxamide <=> N-(5'-Phospho-D-1'-ribulosylformimino)-5-amino-1-(5''-phospho-D-ribosyl)-4-imidazolecarboxamide (R04640, EC 5.3.1.16). Catalysed by phosphoribosylformimino-5-aminoimidazole carboxamide ribotide isomerase: H70737_00865.
5) N-(5'-Phospho-D-1'-ribulosylformimino)-5-amino-1-(5''-phospho-D-ribosyl)-4-imidazolecarboxamide <=> D-erythro-1-(Imidazol-4-yl)glycerol 3-phosphate. N-(5'-Phospho-D-1'-ribulosylformimino)-5-amino-1-(5''-phospho-D-ribosyl)-4-imidazolecarboxamide + L-Glutamine <=> D-erythro-1-(Imidazol-4-yl)glycerol 3-phosphate + 1-(5'-Phosphoribosyl)-5-amino-4-imidazolecarboxamide + L-Glutamate (R04558, EC 4.3.2.10). Catalysed by imidazole glycerol-phosphate synthase subunit HisF: H70737_00870; imidazole glycerol-phosphate synthase subunit HisH: hisH (H70737_00860).
6) D-erythro-1-(Imidazol-4-yl)glycerol 3-phosphate <=> 3-(Imidazol-4-yl)-2-oxopropyl phosphate. D-erythro-1-(Imidazol-4-yl)glycerol 3-phosphate <=> 3-(Imidazol-4-yl)-2-oxopropyl phosphate + H2O (R03457, EC 4.2.1.19). Catalysed by imidazoleglycerol-phosphate dehydratase: H70737_00855.
7) 3-(Imidazol-4-yl)-2-oxopropyl phosphate <=> L-Histidinol phosphate. L-Histidinol phosphate + 2-Oxoglutarate <=> 3-(Imidazol-4-yl)-2-oxopropyl phosphate + L-Glutamate (R03243, EC 2.6.1.9). Catalysed by histidinol-phosphate aminotransferase: H70737_21065.
8) L-Histidinol phosphate <=> L-Histidinol. L-Histidinol phosphate + H2O <=> L-Histidinol + Orthophosphate (R03013, EC 3.1.3.15). Catalysed by histidinol-phosphatase (PHP family): H70737_00880, H70737_25350.
9) L-Histidinol <=> L-Histidinal. L-Histidinol + NAD+ <=> L-Histidinal + NADH + H+ (R03012, EC 1.1.1.23). Catalysed by histidinol dehydrogenase: H70737_00850.
10) L-Histidinal <=> L-Histidine. L-Histidinal + H2O + NAD+ <=> L-Histidine + NADH + H+ (R01163, EC 1.1.1.23). Catalysed by histidinol dehydrogenase: H70737_00850.

Glycolysis (Embden-Meyerhof pathway), glucose => pyruvate (module M00001, complete in this genome):
1) alpha-D-Glucose <=> alpha-D-Glucose 6-phosphate. ATP + alpha-D-Glucose <=> ADP + alpha-D-Glucose 6-phosphate (R01786, EC 2.7.1.2). Catalysed by glucokinase: H70737_00935, H70737_05165, H70737_12560, H70737_13225, H70737_20295.
2) alpha-D-Glucose 6-phosphate <=> D-Fructose 6-phosphate. Reaction R13199 (H70737_06140), as in step 9 of module M00004.
3) D-Fructose 6-phosphate <=> D-Fructose 1,6-bisphosphate. ATP + D-Fructose 6-phosphate <=> ADP + D-Fructose 1,6-bisphosphate (R00756, EC 2.7.1.11). Catalysed by 6-phosphofructokinase 1: H70737_10195.
4) D-Fructose 1,6-bisphosphate <=> Glycerone phosphate + D-Glyceraldehyde 3-phosphate (R01068, EC 4.1.2.13). Catalysed by fructose-bisphosphate aldolase, class I: H70737_17295; fructose-bisphosphate aldolase, class II: H70737_00675.
5) Glycerone phosphate <=> D-Glyceraldehyde 3-phosphate. D-Glyceraldehyde 3-phosphate <=> Glycerone phosphate (R01015, EC 5.3.1.1). Catalysed by triosephosphate isomerase (TIM): tpiA (H70737_01005).
6) D-Glyceraldehyde 3-phosphate <=> 3-Phospho-D-glyceroyl phosphate. D-Glyceraldehyde 3-phosphate + Orthophosphate + NAD+ <=> 3-Phospho-D-glyceroyl phosphate + NADH + H+ (R01061, EC 1.2.1.12). Catalysed by glyceraldehyde 3-phosphate dehydrogenase (phosphorylating): H70737_00995.
7) 3-Phospho-D-glyceroyl phosphate <=> 3-Phospho-D-glycerate. ATP + 3-Phospho-D-glycerate <=> ADP + 3-Phospho-D-glyceroyl phosphate (R01512, EC 2.7.2.3). Catalysed by phosphoglycerate kinase: pgk (H70737_01000).
8) 3-Phospho-D-glycerate <=> 2-Phospho-D-glycerate. 2-Phospho-D-glycerate <=> 3-Phospho-D-glycerate (R01518, EC 5.4.2.11, 5.4.2.12). Catalysed by 2,3-bisphosphoglycerate-dependent phosphoglycerate mutase: H70737_05665, H70737_11115, gpmA (H70737_25290); 2,3-bisphosphoglycerate-independent phosphoglycerate mutase: H70737_01010; 2,3-bisphosphoglycerate-dependent phosphoglycerate mutase: H70737_05480, H70737_10380.
9) 2-Phospho-D-glycerate <=> Phosphoenolpyruvate. 2-Phospho-D-glycerate <=> Phosphoenolpyruvate + H2O (R00658, EC 4.2.1.11). Catalysed by enolase 1/2/3: eno (H70737_01015).
10) Phosphoenolpyruvate <=> Pyruvate. ATP + Pyruvate <=> ADP + Phosphoenolpyruvate (R00200, EC 2.7.1.40). Catalysed by pyruvate kinase: H70737_09165.

Methionine biosynthesis, aspartate => homoserine => methionine (module M00017, complete in this genome):
1) L-Aspartate <=> 4-Phospho-L-aspartate. ATP + L-Aspartate <=> ADP + 4-Phospho-L-aspartate (R00480, EC 2.7.2.4). Catalysed by aspartate kinase: H70737_18535, H70737_21990.
2) 4-Phospho-L-aspartate <=> L-Aspartate 4-semialdehyde. L-Aspartate 4-semialdehyde + Orthophosphate + NADP+ <=> 4-Phospho-L-aspartate + NADPH + H+ (R02291, EC 1.2.1.11). Catalysed by aspartate-semialdehyde dehydrogenase: H70737_12310.
3) L-Aspartate 4-semialdehyde <=> L-Homoserine. L-Homoserine + NAD+ <=> L-Aspartate 4-semialdehyde + NADH + H+ (R01773, EC 1.1.1.3). Catalysed by homoserine dehydrogenase: H70737_24125. Alternatively: L-Homoserine + NADP+ <=> L-Aspartate 4-semialdehyde + NADPH + H+ (R01775, EC 1.1.1.3). Catalysed by homoserine dehydrogenase: H70737_24125.
4) L-Homoserine <=> O-Succinyl-L-homoserine. Succinyl-CoA + L-Homoserine <=> CoA + O-Succinyl-L-homoserine (R01777, EC 2.3.1.46). Catalysed by homoserine O-succinyltransferase/O-acetyltransferase: H70737_08220.
5) O-Succinyl-L-homoserine <=> L-Cystathionine. O-Succinyl-L-homoserine + L-Cysteine <=> L-Cystathionine + Succinate (R03260, EC 2.5.1.48). Catalysed by cystathionine gamma-synthase: H70737_08225.
6) From the product of step 3: L-Homoserine <=> O-Phospho-L-homoserine. ATP + L-Homoserine <=> ADP + O-Phospho-L-homoserine (R01771, EC 2.7.1.39). Catalysed by homoserine kinase: H70737_24120; homoserine kinase type II: H70737_04400.
7) O-Phospho-L-homoserine <=> L-Cystathionine. Reaction R13363. No gene is listed for this step.
8) L-Cystathionine <=> L-Homocysteine. L-Cystathionine + H2O <=> L-Homocysteine + Ammonia + Pyruvate (R01286, EC 4.4.1.13). Catalysed by cysteine-S-conjugate beta-lyase: H70737_02090, H70737_09895.
